A KEGG organism pathway
Organism: Capsicum annuum (peppers) (Eukaryotes > Plants > Eudicots > Nightshade family) (part 2 of 14)
Genes are placed on KEGG's reference pathway by orthology. The organism may not use every step.

Reaction sequence 5
4) (GlcNAc)2 (Man)1 (PP-Dol)1 <=> (GlcNAc)2 (Man)2 (PP-Dol)1. GDP-D-mannose + G00003 <=> GDP + G00004 (R05973, EC 2.4.1.132). Catalysed by alpha-1,3/alpha-1,6-mannosyltransferase: 107875413.
5) (GlcNAc)2 (Man)2 (PP-Dol)1 <=> (GlcNAc)2 (Man)3 (PP-Dol)1. GDP-D-mannose + G00004 <=> GDP + G00005 (R06238, EC 2.4.1.257). Catalysed by alpha-1,3/alpha-1,6-mannosyltransferase: 107875413.
6) (GlcNAc)2 (Man)3 (PP-Dol)1 <=> (GlcNAc)2 (Man)4 (PP-Dol)1. G00005 + GDP-D-mannose <=> G10526 + GDP (R06127, EC 2.4.1.131). Catalysed by alpha-1,2-mannosyltransferase: 107846010, 107862527.
7) (GlcNAc)2 (Man)4 (PP-Dol)1 <=> (GlcNAc)2 (Man)5 (PP-Dol)1. G10526 + GDP-D-mannose <=> G00006 + GDP (R06128, EC 2.4.1.131). Catalysed by alpha-1,2-mannosyltransferase: 107846010, 107862527.
8) (GlcNAc)2 (Man)5 (PP-Dol)1 <=> (GlcNAc)2 (Man)6 (PP-Dol)1. Dolichyl phosphate D-mannose + G00006 <=> Dolichyl phosphate + G10595 (R06258, EC 2.4.1.258). Catalysed by alpha-1,3-mannosyltransferase: 107864015.
9) (GlcNAc)2 (Man)6 (PP-Dol)1 <=> (GlcNAc)2 (Man)7 (PP-Dol)1. Dolichyl phosphate D-mannose + G10595 <=> Dolichyl phosphate + G10596 (R06259, EC 2.4.1.259). Catalysed by alpha-1,2-mannosyltransferase: 107878608.
10) (GlcNAc)2 (Man)7 (PP-Dol)1 <=> (GlcNAc)2 (Man)8 (PP-Dol)1. Dolichyl phosphate D-mannose + G10596 <=> Dolichyl phosphate + G10597 (R06260, EC 2.4.1.260). Catalysed by alpha-1,6-mannosyltransferase: 107844599.
11) (GlcNAc)2 (Man)8 (PP-Dol)1 <=> (GlcNAc)2 (Man)9 (PP-Dol)1. Dolichyl phosphate D-mannose + G10597 <=> Dolichyl phosphate + G00007 (R06261, EC 2.4.1.261). Catalysed by alpha-1,2-mannosyltransferase: 107878608.
12) From the substrate of step 1: Dolichyl phosphate <=> Dolichyl beta-D-glucosyl phosphate. UDP-glucose + Dolichyl phosphate <=> UDP + Dolichyl beta-D-glucosyl phosphate (R01005, EC 2.4.1.117). Catalysed by dolichyl-phosphate beta-glucosyltransferase: 107870236.
13) Dolichyl beta-D-glucosyl phosphate + (GlcNAc)2 (Man)9 (PP-Dol)1 <=> (Glc)1 (GlcNAc)2 (Man)9 (PP-Dol)1. Dolichyl D-glucosyl phosphate + G00007 <=> Dolichyl phosphate + G10598 (R06262, EC 2.4.1.267). Catalysed by alpha-1,3-glucosyltransferase: 107841768, 107860041.
14) (Glc)1 (GlcNAc)2 (Man)9 (PP-Dol)1 <=> (Glc)2 (GlcNAc)2 (Man)9 (PP-Dol)1. Dolichyl D-glucosyl phosphate + G10598 <=> Dolichyl phosphate + G10599 (R06263, EC 2.4.1.265). Catalysed by alpha-1,3-glucosyltransferase: 107844374.
15) (Glc)2 (GlcNAc)2 (Man)9 (PP-Dol)1 <=> (Glc)3 (GlcNAc)2 (Man)9 (PP-Dol)1. Dolichyl D-glucosyl phosphate + G10599 <=> Dolichyl phosphate + G00008 (R06264, EC 2.4.1.256). Catalysed by alpha-1,2-glucosyltransferase: 107842996.

Reaction sequence 6
1) CO2 + D-Ribulose 1,5-bisphosphate <=> 3-Phospho-D-glycerate. D-Ribulose 1,5-bisphosphate + CO2 + H2O <=> 2 3-Phospho-D-glycerate (R00024, EC 4.1.1.39). Catalysed by ribulose-bisphosphate carboxylase large chain: 124892137, rbcL (13540226), orf484 (19989157); ribulose-bisphosphate carboxylase small chain: 107858580, 107860048, 107861339, 107868132, 124894887.
2) 3-Phospho-D-glycerate <=> 3-Phospho-D-glyceroyl phosphate. ATP + 3-Phospho-D-glycerate <=> ADP + 3-Phospho-D-glyceroyl phosphate (R01512, EC 2.7.2.3). Catalysed by phosphoglycerate kinase: 107843118, 107878881, 107878882.
3) 3-Phospho-D-glyceroyl phosphate <=> D-Glyceraldehyde 3-phosphate. D-Glyceraldehyde 3-phosphate + Orthophosphate + NAD+ <=> 3-Phospho-D-glyceroyl phosphate + NADH + H+ (R01061, EC 1.2.1.12). Catalysed by glyceraldehyde 3-phosphate dehydrogenase (phosphorylating): 107845282, 107848523, 107852742, 107862704, 107875869. Alternatively: D-Glyceraldehyde 3-phosphate + Orthophosphate + NADP+ <=> 3-Phospho-D-glyceroyl phosphate + NADPH + H+ (R01063, EC 1.2.1.13). Catalysed by glyceraldehyde-3-phosphate dehydrogenase (NADP+) (phosphorylating): 107851146, 107866774, 107870368, 107877699.
4) D-Glyceraldehyde 3-phosphate <=> Glycerone phosphate (R01015, EC 5.3.1.1). Catalysed by triosephosphate isomerase (TIM): 107840530, 107870207, 107873504.
5) D-Glyceraldehyde 3-phosphate + Glycerone phosphate <=> D-Fructose 1,6-bisphosphate. D-Fructose 1,6-bisphosphate <=> Glycerone phosphate + D-Glyceraldehyde 3-phosphate (R01068, EC 4.1.2.13). Catalysed by fructose-bisphosphate aldolase, class I: 107840477, 107843644, 107844273, 107847685, 107853384, 107858551, 107859905, 107878843.
6) D-Fructose 1,6-bisphosphate <=> D-Fructose 6-phosphate. D-Fructose 1,6-bisphosphate + H2O <=> D-Fructose 6-phosphate + Orthophosphate (R00762, EC 3.1.3.11). Catalysed by fructose-1,6-bisphosphatase I: 107840104, 107842812, 107845980, 107850669, 107867663.
7) D-Fructose 6-phosphate + D-Glyceraldehyde 3-phosphate <=> D-Erythrose 4-phosphate + D-Xylulose 5-phosphate (R01067, EC 2.2.1.1). Catalysed by transketolase: 107857557, 107870592.
8) D-Erythrose 4-phosphate + Glycerone phosphate <=> Sedoheptulose 1,7-bisphosphate. Sedoheptulose 1,7-bisphosphate <=> Glycerone phosphate + D-Erythrose 4-phosphate (R01829, EC 4.1.2.13). Catalysed by fructose-bisphosphate aldolase, class I: 107840477, 107843644, 107844273, 107847685, 107853384, 107858551, 107859905, 107878843.
9) From the product of step 7: D-Erythrose 4-phosphate + D-Fructose 6-phosphate <=> Sedoheptulose 7-phosphate + D-Glyceraldehyde 3-phosphate. Sedoheptulose 7-phosphate + D-Glyceraldehyde 3-phosphate <=> D-Erythrose 4-phosphate + D-Fructose 6-phosphate (R08575, EC 2.2.1.2). Catalysed by transaldolase: 107853880, 107867333.
10) From the product of step 8: Sedoheptulose 1,7-bisphosphate <=> Sedoheptulose 7-phosphate. Sedoheptulose 1,7-bisphosphate + H2O <=> Sedoheptulose 7-phosphate + Orthophosphate (R01845, EC 3.1.3.37). Catalysed by sedoheptulose-bisphosphatase: 107871105.
11) Sedoheptulose 7-phosphate + D-Glyceraldehyde 3-phosphate <=> D-Ribose 5-phosphate + D-Xylulose 5-phosphate (R01641, EC 2.2.1.1). Catalysed by transketolase: 107857557, 107870592.
12) D-Ribose 5-phosphate <=> D-Ribulose 5-phosphate (R01056, EC 5.3.1.6). Catalysed by ribose 5-phosphate isomerase A: 107839432, 107848158, 107859004, 107870760, 124885111.
13) From the product of step 11: D-Xylulose 5-phosphate <=> D-Ribulose 5-phosphate. D-Ribulose 5-phosphate <=> D-Xylulose 5-phosphate (R01529, EC 5.1.3.1). Catalysed by ribulose-phosphate 3-epimerase: 107848114, 107862261.
14) D-Ribulose 5-phosphate <=> D-Ribulose 1,5-bisphosphate. ATP + D-Ribulose 5-phosphate <=> ADP + D-Ribulose 1,5-bisphosphate (R01523, EC 2.7.1.19). Catalysed by phosphoribulokinase: 107869777.

Reaction sequence 7 (genes listed for only part of it)
1) L-Phenylalanine <=> trans-Cinnamate. L-Phenylalanine <=> trans-Cinnamate + Ammonia (R00697, EC 4.3.1.24). Catalysed by phenylalanine ammonia-lyase: 107843092, 107854291, 107863937, 107871487.
2) trans-Cinnamate <=> 4-Coumarate. trans-Cinnamate + [Reduced NADPH---hemoprotein reductase] + Oxygen <=> 4-Coumarate + [Oxidized NADPH---hemoprotein reductase] + H2O (R02253, EC 1.14.14.91). Catalysed by trans-cinnamate 4-monooxygenase: 107875407.
3) New starting compound: L-Tyrosine <=> 4-Coumarate. Reaction R00737. No gene is listed for this step.
4) 4-Coumarate <=> p-Coumaroyl-CoA. ATP + 4-Coumarate + CoA <=> AMP + Diphosphate + p-Coumaroyl-CoA (R01616, EC 6.2.1.12). Catalysed by 4-coumarate--CoA ligase: 107845437, 107847568, 107860466, 107862076, 107862691, 107862932, 107868494, 107869755, 107875995, 107877487.
5) p-Coumaroyl-CoA <=> 4-Hydroxycinnamyl aldehyde. 4-Hydroxycinnamyl aldehyde + CoA + NADP+ <=> p-Coumaroyl-CoA + NADPH + H+ (R01615, EC 1.2.1.44). Catalysed by cinnamoyl-CoA reductase: 107861980, 107861981, 107876017, 107878814.
6) 4-Hydroxycinnamyl aldehyde <=> 4-Coumaryl alcohol. 4-Hydroxycinnamyl aldehyde + NADPH + H+ <=> 4-Coumaryl alcohol + NADP+ (R07437, EC 1.1.1.195). Catalysed by cinnamyl-alcohol dehydrogenase: 107840223, 107851230, 107858423, 107861101, 124891464; cinnamyl-alcohol dehydrogenase: 107853838, 107859012, 107859014, 107859058, 107863085.
7) From the product of step 4: p-Coumaroyl-CoA <=> 4-Coumaroylshikimate. p-Coumaroyl-CoA + Shikimate <=> CoA + 4-Coumaroylshikimate (R02416, EC 2.3.1.133). Catalysed by shikimate O-hydroxycinnamoyltransferase: 107840069, 107840863, 107842304, 107846800, 107846882, 107848097, 107848376, 107848842, 107849861, 107851795, 107853210, 107861362, 107862050, 107865823, 107871738, 107872217, 107873863, 107875625, 107876003, 107877086, 107877492, 107877588, 107879437, 107879899.
8) 4-Coumaroylshikimate <=> 5-O-Caffeoylshikimic acid. 4-Coumaroylshikimate + [Reduced NADPH---hemoprotein reductase] + Oxygen <=> 5-O-Caffeoylshikimic acid + [Oxidized NADPH---hemoprotein reductase] + H2O (R06582, EC 1.14.14.96). Catalysed by 5-O-(4-coumaroyl)-D-quinate 3'-monooxygenase: 107839366, 107844023, 107844024, 107844025.
9) 5-O-Caffeoylshikimic acid <=> Caffeoyl-CoA. 5-O-Caffeoylshikimic acid + CoA <=> Caffeoyl-CoA + Shikimate (R07433, EC 2.3.1.133). Catalysed by shikimate O-hydroxycinnamoyltransferase: 107840069, 107840863, 107842304, 107846800, 107846882, 107848097, 107848376, 107848842, 107849861, 107851795, 107853210, 107861362, 107862050, 107865823, 107871738, 107872217, 107873863, 107875625, 107876003, 107877086, 107877492, 107877588, 107879437, 107879899.
10) Caffeoyl-CoA <=> Feruloyl-CoA. S-Adenosyl-L-methionine + Caffeoyl-CoA <=> S-Adenosyl-L-homocysteine + Feruloyl-CoA (R01942, EC 2.1.1.104). Catalysed by caffeoyl-CoA O-methyltransferase: 107840262, 107853336, 107860278, 107860279, 107868226, 107868228, 107868231, 107869814.
11) Feruloyl-CoA <=> Coniferyl aldehyde. Coniferyl aldehyde + CoA + NADP+ <=> Feruloyl-CoA + NADPH + H+ (R02193, EC 1.2.1.44). Catalysed by cinnamoyl-CoA reductase: 107861980, 107861981, 107876017, 107878814.
12) Coniferyl aldehyde <=> Coniferyl alcohol. Coniferyl alcohol + NADP+ <=> Coniferyl aldehyde + NADPH + H+ (R02593, EC 1.1.1.195). Catalysed by cinnamyl-alcohol dehydrogenase: 107840223, 107851230, 107858423, 107861101, 124891464; cinnamyl-alcohol dehydrogenase: 107853838, 107859012, 107859014, 107859058, 107863085.
13) From the product of step 11: Coniferyl aldehyde <=> 5-Hydroxyconiferaldehyde. Coniferyl aldehyde + NADPH + H+ + Oxygen <=> 5-Hydroxyconiferaldehyde + NADP+ + H2O (R06572, EC 1.14.13.-). Catalysed by ferulate-5-hydroxylase: 107859914.
14) 5-Hydroxyconiferaldehyde <=> Sinapoyl aldehyde. 5-Hydroxyconiferaldehyde + S-Adenosyl-L-methionine <=> Sinapoyl aldehyde + S-Adenosyl-L-homocysteine (R06576, EC 2.1.1.68). Catalysed by caffeic acid 3-O-methyltransferase / acetylserotonin O-methyltransferase / flavone 3'-O-methyltransferase: 107845577, 107862991, 107873006, 107874581, 107874582, 107875336, 124893919.
15) Sinapoyl aldehyde <=> Sinapyl alcohol. Sinapyl alcohol + NADP+ <=> Sinapoyl aldehyde + NADPH + H+ (R03918, EC 1.1.1.195). Catalysed by cinnamyl-alcohol dehydrogenase: 107840223, 107851230, 107858423, 107861101, 124891464; cinnamyl-alcohol dehydrogenase: 107853838, 107859012, 107859014, 107859058, 107863085.

Reaction sequence 8
1) Acetyl-CoA + Oxaloacetate <=> Citrate. Citrate + CoA <=> Acetyl-CoA + H2O + Oxaloacetate (R00351, EC 2.3.3.1). Catalysed by citrate synthase: 107843119, 107855661, 107878469.
2) Citrate <=> Isocitrate. Citrate <=> cis-Aconitate + H2O (R01325, EC 4.2.1.3). Catalysed by aconitate hydratase: 107856335, 107878225, 107878229. Then: Isocitrate <=> cis-Aconitate + H2O (R01900, EC 4.2.1.3). Catalysed by aconitate hydratase: 107856335, 107878225, 107878229. Alternatively: Citrate <=> Isocitrate (R01324, EC 4.2.1.3). Catalysed by aconitate hydratase: 107856335, 107878225, 107878229.
3) Isocitrate <=> 2-Oxoglutarate. Isocitrate + NADP+ <=> Oxalosuccinate + NADPH + H+ (R01899, EC 1.1.1.42). Catalysed by isocitrate dehydrogenase: 107851123, 107860662, 107863838, 107878768, 107880057, 124885531. Then: Oxalosuccinate <=> 2-Oxoglutarate + CO2 (R00268, EC 1.1.1.42). Catalysed by isocitrate dehydrogenase: 107851123, 107860662, 107863838, 107878768, 107880057, 124885531. Alternatively: Isocitrate + NADP+ <=> 2-Oxoglutarate + CO2 + NADPH + H+ (R00267, EC 1.1.1.42). Catalysed by isocitrate dehydrogenase: 107851123, 107860662, 107863838, 107878768, 107880057, 124885531. Alternatively: Isocitrate + NAD+ <=> 2-Oxoglutarate + CO2 + NADH + H+ (R00709, EC 1.1.1.41). Catalysed by isocitrate dehydrogenase (NAD+): 107854067, 107859795, 107859969, 107860083.
4) 2-Oxoglutarate + Enzyme N6-(lipoyl)lysine => [Dihydrolipoyllysine-residue succinyltransferase] S-succinyldihydrolipoyllysine. 2-Oxoglutarate + Thiamin diphosphate <=> 3-Carboxy-1-hydroxypropyl-ThPP + CO2 (R00621, EC 1.2.4.2). Catalysed by 2-oxoglutarate dehydrogenase E1 component: 107853311, 107870252. Then: 3-Carboxy-1-hydroxypropyl-ThPP + Enzyme N6-(lipoyl)lysine <=> [Dihydrolipoyllysine-residue succinyltransferase] S-succinyldihydrolipoyllysine + Thiamin diphosphate (R03316, EC 1.2.4.2). Catalysed by 2-oxoglutarate dehydrogenase E1 component: 107853311, 107870252. Alternatively: 2-Oxoglutarate + Enzyme N6-(lipoyl)lysine <=> [Dihydrolipoyllysine-residue succinyltransferase] S-succinyldihydrolipoyllysine + CO2 (R01700, EC 1.2.4.2). Catalysed by 2-oxoglutarate dehydrogenase E1 component: 107853311, 107870252.
5) [Dihydrolipoyllysine-residue succinyltransferase] S-succinyldihydrolipoyllysine => Succinyl-CoA + Enzyme N6-(dihydrolipoyl)lysine. Succinyl-CoA + Enzyme N6-(dihydrolipoyl)lysine <=> CoA + [Dihydrolipoyllysine-residue succinyltransferase] S-succinyldihydrolipoyllysine (R02570, EC 2.3.1.61). Catalysed by 2-oxoglutarate dehydrogenase E2 component (dihydrolipoamide succinyltransferase): 107853074, 107878742.
6) Enzyme N6-(dihydrolipoyl)lysine <=> Enzyme N6-(lipoyl)lysine. Enzyme N6-(dihydrolipoyl)lysine + NAD+ <=> Enzyme N6-(lipoyl)lysine + NADH + H+ (R07618, EC 1.8.1.4). Catalysed by dihydrolipoyl dehydrogenase: 107839682, 107850225, 107871206, 107871223.
7) Succinyl-CoA <=> Succinate. GTP + Succinate + CoA <=> GDP + Orthophosphate + Succinyl-CoA (R00432, EC 6.2.1.4). Catalysed by succinyl-CoA synthetase alpha subunit: 107838721, 107858459, 124885423; succinyl-CoA synthetase beta subunit: 107875306. Alternatively: ITP + Succinate + CoA <=> IDP + Orthophosphate + Succinyl-CoA (R00727, EC 6.2.1.4). Catalysed by succinyl-CoA synthetase alpha subunit: 107838721, 107858459, 124885423; succinyl-CoA synthetase beta subunit: 107875306.
8) Succinate <=> Fumarate. Quinone + Succinate <=> Hydroquinone + Fumarate (R02164, EC 1.3.5.1). Catalysed by succinate dehydrogenase (ubiquinone) flavoprotein subunit: 107859955; succinate dehydrogenase (ubiquinone) iron-sulfur subunit: 107860713, 107870847; succinate dehydrogenase (ubiquinone) cytochrome b560 subunit: sdh3 (19989013); succinate dehydrogenase (ubiquinone) subunit 4: sdh4 (19989063).
9) Fumarate <=> (S)-Malate. (S)-Malate <=> Fumarate + H2O (R01082, EC 4.2.1.2). Catalysed by fumarate hydratase, class II: 107855132, 107864063.
10) (S)-Malate <=> Oxaloacetate. (S)-Malate + NAD+ <=> Oxaloacetate + NADH + H+ (R00342, EC 1.1.1.37). Catalysed by malate dehydrogenase: 107844759, 107864181; malate dehydrogenase: 107840119, 107842361, 107858619, 107862248, 107864539, 107878622.

Reaction sequence 9
1) Phytyl diphosphate + Homogentisate <=> 2-Methyl-6-phytylquinol. Phytyl diphosphate + Homogentisate <=> 2-Methyl-6-phytylquinol + Diphosphate + CO2 (R07500, EC 2.5.1.115). Catalysed by homogentisate phytyltransferase / homogentisate geranylgeranyltransferase: 107850218.
2) 2-Methyl-6-phytylquinol <=> 2,3-Dimethyl-5-phytylquinol. 2-Methyl-6-phytylquinol + S-Adenosyl-L-methionine <=> 2,3-Dimethyl-5-phytylquinol + S-Adenosyl-L-homocysteine (R07501, EC 2.1.1.295). Catalysed by MPBQ/MSBQ methyltransferase: 107863813, 107868474.
3) 2,3-Dimethyl-5-phytylquinol <=> gamma-Tocopherol (R07502, EC 5.5.1.24). Catalysed by tocopherol cyclase: 107839135.
4) gamma-Tocopherol <=> alpha-Tocopherol. S-Adenosyl-L-methionine + gamma-Tocopherol <=> S-Adenosyl-L-homocysteine + alpha-Tocopherol (R07236, EC 2.1.1.95). Catalysed by tocopherol O-methyltransferase: 107870898.
5) From the product of step 1: 2-Methyl-6-phytylquinol <=> delta-Tocopherol (R07503, EC 5.5.1.24). Catalysed by tocopherol cyclase: 107839135.
6) delta-Tocopherol <=> beta-Tocopherol. delta-Tocopherol + S-Adenosyl-L-methionine <=> beta-Tocopherol + S-Adenosyl-L-homocysteine (R07504, EC 2.1.1.95). Catalysed by tocopherol O-methyltransferase: 107870898.
7) From the substrate of step 1: Geranylgeranyl diphosphate + Homogentisate <=> 6-Geranylgeranyl-2-methylbenzene-1,4-diol. Geranylgeranyl diphosphate + Homogentisate <=> Diphosphate + 6-Geranylgeranyl-2-methylbenzene-1,4-diol + CO2 (R10708, EC 2.5.1.116). Catalysed by homogentisate phytyltransferase / homogentisate geranylgeranyltransferase: 107850218.
8) 6-Geranylgeranyl-2-methylbenzene-1,4-diol <=> 6-Geranylgeranyl-2,3-dimethylbenzene-1,4-diol. S-Adenosyl-L-methionine + 6-Geranylgeranyl-2-methylbenzene-1,4-diol <=> S-Adenosyl-L-homocysteine + 6-Geranylgeranyl-2,3-dimethylbenzene-1,4-diol (R10710, EC 2.1.1.295). Catalysed by MPBQ/MSBQ methyltransferase: 107863813, 107868474.
9) 6-Geranylgeranyl-2,3-dimethylbenzene-1,4-diol <=> gamma-Tocotrienol. gamma-Tocotrienol <=> 6-Geranylgeranyl-2,3-dimethylbenzene-1,4-diol (R10624, EC 5.5.1.24). Catalysed by tocopherol cyclase: 107839135.
10) gamma-Tocotrienol <=> alpha-Tocotrienol. S-Adenosyl-L-methionine + gamma-Tocotrienol <=> S-Adenosyl-L-homocysteine + alpha-Tocotrienol (R10491, EC 2.1.1.95). Catalysed by tocopherol O-methyltransferase: 107870898.
11) From the product of step 7: 6-Geranylgeranyl-2-methylbenzene-1,4-diol <=> delta-Tocotrienol. delta-Tocotrienol <=> 6-Geranylgeranyl-2-methylbenzene-1,4-diol (R10623, EC 5.5.1.24). Catalysed by tocopherol cyclase: 107839135.
12) delta-Tocotrienol <=> beta-Tocotrienol. S-Adenosyl-L-methionine + delta-Tocotrienol <=> S-Adenosyl-L-homocysteine + beta-Tocotrienol (R10492, EC 2.1.1.95). Catalysed by tocopherol O-methyltransferase: 107870898.

Reaction sequence 10 (genes listed for only part of it)
1) GTP <=> Formamidopyrimidine nucleoside triphosphate. GTP + H2O <=> Formamidopyrimidine nucleoside triphosphate (R00428, EC 3.5.4.16). Catalysed by GTP cyclohydrolase IA: 107875356.
2) Formamidopyrimidine nucleoside triphosphate <=> 2,5-Diaminopyrimidine nucleoside triphosphate. Formamidopyrimidine nucleoside triphosphate + H2O <=> 2,5-Diaminopyrimidine nucleoside triphosphate + Formate (R05046, EC 3.5.4.16). Catalysed by GTP cyclohydrolase IA: 107875356.
3) 2,5-Diaminopyrimidine nucleoside triphosphate <=> 2,5-Diamino-6-(5'-triphosphoryl-3',4'-trihydroxy-2'-oxopentyl)-amino-4-oxopyrimidine (R05048, EC 3.5.4.16). Catalysed by GTP cyclohydrolase IA: 107875356.
4) 2,5-Diamino-6-(5'-triphosphoryl-3',4'-trihydroxy-2'-oxopentyl)-amino-4-oxopyrimidine <=> 7,8-Dihydroneopterin 3'-triphosphate. 7,8-Dihydroneopterin 3'-triphosphate + H2O <=> 2,5-Diamino-6-(5'-triphosphoryl-3',4'-trihydroxy-2'-oxopentyl)-amino-4-oxopyrimidine (R04639, EC 3.5.4.16). Catalysed by GTP cyclohydrolase IA: 107875356.
5) 7,8-Dihydroneopterin 3'-triphosphate <=> Dihydroneopterin phosphate. Reaction R04638. No gene is listed for this step.
6) Dihydroneopterin phosphate <=> 7,8-Dihydroneopterin. Reaction R04621. No gene is listed for this step.
  Alternative to steps 5-6: 7,8-Dihydroneopterin 3'-triphosphate <=> 7,8-Dihydroneopterin. 7,8-Dihydroneopterin 3'-triphosphate + 3 H2O <=> 7,8-Dihydroneopterin + 3 Orthophosphate (R04620, EC 3.1.3.1). Catalysed by alkaline phosphatase D: 107866738.
7) 7,8-Dihydroneopterin <=> 6-(Hydroxymethyl)-7,8-dihydropterin. 7,8-Dihydroneopterin <=> Glycolaldehyde + 6-(Hydroxymethyl)-7,8-dihydropterin (R03504, EC 4.1.2.25). Catalysed by 7,8-dihydroneopterin aldolase/epimerase/oxygenase: 107843858, 107869989.
8) 6-(Hydroxymethyl)-7,8-dihydropterin <=> 6-Hydroxymethyl-7,8-dihydropterin diphosphate. ATP + 6-(Hydroxymethyl)-7,8-dihydropterin <=> AMP + 6-Hydroxymethyl-7,8-dihydropterin diphosphate (R03503, EC 2.7.6.3). Catalysed by 2-amino-4-hydroxy-6-hydroxymethyldihydropteridine diphosphokinase / dihydropteroate synthase: 107847437.
9) From the product of step 7: 6-(Hydroxymethyl)-7,8-dihydropterin <=> Dihydropteroate. 6-(Hydroxymethyl)-7,8-dihydropterin + 4-Aminobenzoate <=> Dihydropteroate + H2O (R03066, EC 2.5.1.15). Catalysed by 2-amino-4-hydroxy-6-hydroxymethyldihydropteridine diphosphokinase / dihydropteroate synthase: 107847437.
10) From the product of step 8: 6-Hydroxymethyl-7,8-dihydropterin diphosphate <=> Dihydropteroate. 6-Hydroxymethyl-7,8-dihydropterin diphosphate + 4-Aminobenzoate <=> Diphosphate + Dihydropteroate (R03067, EC 2.5.1.15). Catalysed by 2-amino-4-hydroxy-6-hydroxymethyldihydropteridine diphosphokinase / dihydropteroate synthase: 107847437.
11) Dihydropteroate <=> Dihydrofolate. ATP + Dihydropteroate + L-Glutamate <=> ADP + Orthophosphate + Dihydrofolate (R02237, EC 6.3.2.12, 6.3.2.17). Catalysed by folylpolyglutamate synthase: 107854219, 107870005; dihydrofolate synthase: 107875563, 124894944.
12) Dihydrofolate <=> Tetrahydrofolate. Tetrahydrofolate + NAD+ <=> Dihydrofolate + NADH + H+ (R00936, EC 1.5.1.3). Catalysed by dihydrofolate reductase / thymidylate synthase: 107840424. Alternatively: Tetrahydrofolate + NADP+ <=> Dihydrofolate + NADPH + H+ (R00939, EC 1.5.1.3). Catalysed by dihydrofolate reductase / thymidylate synthase: 107840424.

Reaction sequence 11
1) beta-D-Glucose 6-phosphate <=> D-Glucono-1,5-lactone 6-phosphate. beta-D-Glucose 6-phosphate + NADP+ <=> D-Glucono-1,5-lactone 6-phosphate + NADPH + H+ (R02736, EC 1.1.1.363, 1.1.1.49). Catalysed by glucose-6-phosphate 1-dehydrogenase: 107860735, 107868504, 107871175, 107878100. Alternatively: beta-D-Glucose 6-phosphate + NAD+ <=> D-Glucono-1,5-lactone 6-phosphate + NADH + H+ (R10907, EC 1.1.1.363). Catalysed by glucose-6-phosphate 1-dehydrogenase: 107860735, 107868504, 107871175, 107878100.
2) D-Glucono-1,5-lactone 6-phosphate <=> 6-Phospho-D-gluconate. D-Glucono-1,5-lactone 6-phosphate + H2O <=> 6-Phospho-D-gluconate (R02035, EC 3.1.1.31). Catalysed by 6-phosphogluconolactonase: 107847434, 107863060.
3) 6-Phospho-D-gluconate <=> D-Ribulose 5-phosphate. 6-Phospho-D-gluconate + NADP+ <=> D-Ribulose 5-phosphate + CO2 + NADPH + H+ (R01528, EC 1.1.1.44). Catalysed by 6-phosphogluconate dehydrogenase: 107850704, 107852749. Alternatively: 6-Phospho-D-gluconate + NAD+ <=> D-Ribulose 5-phosphate + CO2 + NADH + H+ (R10221, EC 1.1.1.343). Catalysed by 6-phosphogluconate dehydrogenase: 107850704, 107852749.
4) D-Ribulose 5-phosphate <=> D-Xylulose 5-phosphate. Reaction R01529 (107848114, 107862261), as in step 13 of reaction sequence 6.
5) From the product of step 3: D-Ribulose 5-phosphate <=> D-Ribose 5-phosphate. Reaction R01056 (107839432, 107848158, 107859004, 107870760, 124885111), as in step 12 of reaction sequence 6.
6) D-Ribose 5-phosphate + D-Xylulose 5-phosphate <=> Sedoheptulose 7-phosphate + D-Glyceraldehyde 3-phosphate. Reaction R01641 (107857557, 107870592), as in step 11 of reaction sequence 6.
7) Sedoheptulose 7-phosphate + D-Glyceraldehyde 3-phosphate <=> D-Erythrose 4-phosphate + D-Fructose 6-phosphate. Reaction R08575 (107853880, 107867333), as in step 9 of reaction sequence 6.
8) D-Erythrose 4-phosphate + D-Xylulose 5-phosphate <=> D-Fructose 6-phosphate + D-Glyceraldehyde 3-phosphate. Reaction R01067 (107857557, 107870592), as in step 7 of reaction sequence 6.
9) D-Fructose 6-phosphate <=> alpha-D-Glucose 6-phosphate. alpha-D-Glucose 6-phosphate <=> D-Fructose 6-phosphate (R13199, EC 5.3.1.9). Catalysed by glucose-6-phosphate isomerase: 107863463, 107867385.
10) alpha-D-Glucose 6-phosphate <=> beta-D-Glucose 6-phosphate (R02739, EC 5.1.3.15, 5.3.1.9). Catalysed by glucose-6-phosphate 1-epimerase: 107839269, 107845740, 107855325, 107858824, 107859988, 107877951; glucose-6-phosphate isomerase: 107863463, 107867385.

Reaction sequence 12
1) Pyruvate <=> (S)-2-Acetolactate. (S)-2-Acetolactate + CO2 <=> 2 Pyruvate (R00226, EC 2.2.1.6). Catalysed by acetolactate synthase I/II/III large subunit: 107853330, 107873020; acetolactate synthase I/III small subunit: 107850416, 107863691.
2) (S)-2-Acetolactate <=> 3-Hydroxy-3-methyl-2-oxobutanoic acid (R05071, EC 1.1.1.86). Catalysed by ketol-acid reductoisomerase: 107856177.
3) 3-Hydroxy-3-methyl-2-oxobutanoic acid => (R)-2,3-Dihydroxy-3-methylbutanoate. (R)-2,3-Dihydroxy-3-methylbutanoate + NADP+ <=> 3-Hydroxy-3-methyl-2-oxobutanoic acid + NADPH + H+ (R04440, EC 1.1.1.86). Catalysed by ketol-acid reductoisomerase: 107856177.
  Alternative to steps 2-3: (S)-2-Acetolactate => (R)-2,3-Dihydroxy-3-methylbutanoate. (R)-2,3-Dihydroxy-3-methylbutanoate + NADP+ <=> (S)-2-Acetolactate + NADPH + H+ (R04439, EC 1.1.1.86). Catalysed by ketol-acid reductoisomerase: 107856177.
4) (R)-2,3-Dihydroxy-3-methylbutanoate <=> 3-Methyl-2-oxobutanoic acid. (R)-2,3-Dihydroxy-3-methylbutanoate <=> 3-Methyl-2-oxobutanoic acid + H2O (R04441, EC 4.2.1.9). Catalysed by dihydroxy-acid dehydratase: 107850527, 107871259.
5) 3-Methyl-2-oxobutanoic acid <=> L-Valine. L-Valine + 2-Oxoglutarate <=> 3-Methyl-2-oxobutanoic acid + L-Glutamate (R01214, EC 2.6.1.42). Catalysed by branched-chain amino acid aminotransferase: 107851037, 107860159, 107867296.
6) New starting compound: 2-Oxobutanoate <=> (S)-2-Aceto-2-hydroxybutanoate. Pyruvate + 2-Oxobutanoate <=> (S)-2-Aceto-2-hydroxybutanoate + CO2 (R08648, EC 2.2.1.6). Catalysed by acetolactate synthase I/II/III large subunit: 107853330, 107873020; acetolactate synthase I/III small subunit: 107850416, 107863691.
7) (S)-2-Aceto-2-hydroxybutanoate <=> (R)-3-Hydroxy-3-methyl-2-oxopentanoate (R05069, EC 1.1.1.86). Catalysed by ketol-acid reductoisomerase: 107856177.
8) (R)-3-Hydroxy-3-methyl-2-oxopentanoate => (R)-2,3-Dihydroxy-3-methylpentanoate. (R)-2,3-Dihydroxy-3-methylpentanoate + NADP+ <=> (R)-3-Hydroxy-3-methyl-2-oxopentanoate + NADPH + H+ (R05068, EC 1.1.1.86). Catalysed by ketol-acid reductoisomerase: 107856177.
9) (R)-2,3-Dihydroxy-3-methylpentanoate <=> (S)-3-Methyl-2-oxopentanoic acid. (R)-2,3-Dihydroxy-3-methylpentanoate <=> (S)-3-Methyl-2-oxopentanoic acid + H2O (R05070, EC 4.2.1.9). Catalysed by dihydroxy-acid dehydratase: 107850527, 107871259.
10) (S)-3-Methyl-2-oxopentanoic acid <=> L-Isoleucine. L-Isoleucine + 2-Oxoglutarate <=> (S)-3-Methyl-2-oxopentanoic acid + L-Glutamate (R02199, EC 2.6.1.42). Catalysed by branched-chain amino acid aminotransferase: 107851037, 107860159, 107867296.

Reaction sequence 13
1) alpha-D-Glucose <=> alpha-D-Glucose 6-phosphate. ATP + alpha-D-Glucose <=> ADP + alpha-D-Glucose 6-phosphate (R01786, EC 2.7.1.1). Catalysed by hexokinase: 107840969, 107848321, 107860142, 107861787, 107866897, 107876107.
2) alpha-D-Glucose 6-phosphate <=> D-Fructose 6-phosphate. Reaction R13199 (107863463, 107867385), as in step 9 of reaction sequence 11.
3) D-Fructose 6-phosphate <=> D-Fructose 1,6-bisphosphate. ATP + D-Fructose 6-phosphate <=> ADP + D-Fructose 1,6-bisphosphate (R00756, EC 2.7.1.11). Catalysed by 6-phosphofructokinase 1: 107838898, 107850324, 107851138, 107863539, 107870082, 107870147, 107878064, 124888484.
4) D-Fructose 1,6-bisphosphate <=> Glycerone phosphate + D-Glyceraldehyde 3-phosphate. Reaction R01068 (107840477, 107843644, 107844273, 107847685, 107853384, 107858551, 107859905, 107878843), as in step 5 of reaction sequence 6.
5) Glycerone phosphate <=> D-Glyceraldehyde 3-phosphate. Reaction R01015 (107840530, 107870207, 107873504), as in step 4 of reaction sequence 6.
6) D-Glyceraldehyde 3-phosphate <=> 3-Phospho-D-glyceroyl phosphate. Reaction R01061 (107845282, 107848523, 107852742, 107862704, 107875869), as in step 3 of reaction sequence 6. Alternatively: Reaction R01063 (107851146, 107866774, 107870368, 107877699), as in step 3 of reaction sequence 6.
7) 3-Phospho-D-glyceroyl phosphate <=> 3-Phospho-D-glycerate. Reaction R01512 (107843118, 107878881, 107878882), as in step 2 of reaction sequence 6.

Name of this pathway: Metabolic pathways - Capsicum annuum (peppers)
KEGG pathway cann01100
